283165.4 (emmamglass/PATHGENN): Phenylalanine metabolism
Organism: Bartonella quintana str. Toulouse
10 reactions and 13 genes.
The model file names no subsystems; reactions are grouped by the subsystem or pathway that their identifiers have in BiGG, VMH, KEGG or MetaCyc, so a group may be only a fragment of its pathway.
Identifiers like lagg:B0E33_10030 are KEGG genes, often of other species, which seem to stand in for this genome's matching genes.

- 2-Phenylacetamide + H2O + H+ ⇌ PACT + NH3 in the cytosol. 2-phenylacetamide amidohydrolase (EC 3.5.1.4), encoded by lagg:B0E33_10030 or vei:Veis_0353.
- CoA + ATP + PACT → AMP + Phenylacetyl-CoA + PPi + 2 H+ in the cytosol. Phenylacetate-Coa Ligase (EC 6.2.1.30), encoded by dba:Dbac_1405 or dalk:DSCA_28400 or dwd:DSCW_47150 or dov:DSCO28_35770.
- NADPH + O2 + H+ + Phenylacetyl-CoA → H2O + NADP + 2-(1,2-Epoxy-1,2-dihydrophenyl)acetyl-CoA in the cytosol. Phenylacetyl-Coa:Oxygen Oxidoreductase (1,2-Epoxidizing) (EC 1.14.13.149), encoded by keb:GXN75_05585.
- L-Glutamate + Phenylpyruvate ⇌ 2-Oxoglutarate + L-Phenylalanine in the cytosol. Phenylalanine Transaminase (EC 2.6.1.1, 2.6.1.5, 2.6.1.57), encoded by bqu:BQ09260.
- (3S)-3-Hydroxyadipyl-CoA ⇌ 5-Carboxy-2-pentenoyl-CoA + H2O in the cytosol. 2,3-Dehydroadipyl-Coa Hydratase (EC 4.2.1.17), encoded by dex:HWD60_13890 or bvn:BVwin_07590.
- (5Z)-7-carboxy-3-oxohept-5-enoyl-CoA + CoA ⇌ Acetyl-CoA + 5-Carboxy-2-pentenoyl-CoA in the cytosol. 3-oxo-5,6-dehydrosuberyl-CoA thiolase (EC 2.3.1.16), encoded by aalg:AREALGSMS7_02917.
- 2-Oxepin-2(3H)-ylideneacetyl-CoA → 2-(1,2-Epoxy-1,2-dihydrophenyl)acetyl-CoA in the cytosol. 2-(1,2-Epoxy-1,2-Dihydrophenyl)Acetyl-Coa Isomerase (EC 5.3.3.18), encoded by aalg:AREALGSMS7_02917.
- 2-Hydroxy-6-ketononatrienedioate + H2O → H+ + Fumarate + Oxopent-4-enoate in the cytosol. 2-hydroxy-6-ketononotrienedioate hydrolase (EC 3.7.1.-, 3.7.1.14), encoded by psuu:Psuf_074270.
- Oxopent-4-enoate + H2O ⇌ 4-Hydroxy-2-oxovalerate in the cytosol. 2-oxopent-4-enoate hydratase (EC 4.2.1.80), encoded by ebw:BWG_0239.
- 2-Hydroxy-6-oxonona-2,4-diene-1,9-dioate + H2O → Succinate + H+ + Oxopent-4-enoate in the cytosol. 2-Hydroxy-6-Oxonona-2,4-Diene-1,9-Dioate Succinylhydrolase (EC 3.7.1.-, 3.7.1.14), encoded by psuu:Psuf_074270.

Genes: lagg:B0E33_10030, vei:Veis_0353, dba:Dbac_1405, dalk:DSCA_28400, dwd:DSCW_47150, dov:DSCO28_35770, bqu:BQ09260, dex:HWD60_13890, bvn:BVwin_07590, aalg:AREALGSMS7_02917, keb:GXN75_05585, ebw:BWG_0239, psuu:Psuf_074270